NT5068 (franciscozorrilla/melanie_screen_GEMs), a genome-scale metabolic model of an organism or community that the file does not name: subsystems with one or two reactions
The model file names no subsystems; reactions are grouped by the subsystem or pathway that their identifiers have in BiGG, VMH, KEGG or MetaCyc, so a group may be only a fragment of its pathway.

Aromatic Acid Breakdown
1. HPA permease
   H+ [periplasm] + 3 Hydroxyphenylacetic acid [periplasm] → H+ [cytosol] + 3 Hydroxyphenylacetic acid [cytosol]
   Genes: NZ_CP019962_1_1400
2. HPA monooxygenase, EC 1.14.14.9
   H+ + NADH + O2 + 3 Hydroxyphenylacetic acid → H2O + NAD+ + 3-4-Dihydroxyphenylacetate  (cytosol)
   Genes: NZ_CP019962_1_1970

Benzoate degradation
1. 3-oxoadipyl-CoA thiolase, EC 2.3.1.174
   CoA + 3-Oxoadipyl-CoA → Acetyl-CoA + Succinyl-CoA  (cytosol)
   Genes: NZ_CP019962_1_246

Urea cycle and metabolism of amino groups
1. 4-Aminobutyraldehyde:NAD+ oxidoreductase, EC 1.2.1.3
   4-Aminobutanal + H2O + NADP+ → 4-Aminobutanoate + 2 H+ + NADPH  (cytosol)

Tyrosine metabolism
1. 5 carboxymethyl 2 hydroxymuconate delta isomerase, EC 5.3.3.10
   5-Carboxymethyl-2-hydroxymuconate → 5-Carboxy-2-oxohept-3-enedioate  (cytosol)
2. 2-hydroxyhepta-2,4-diene-1,7-dioate isomerase
   2-Hydroxyhepta-2-4-dienedioate ⇌ 2-Oxohept-3-ene-1,7-dioate  (cytosol)
   Genes: NZ_CP019962_1_1161

Carbohydrate Metabolism
1. Acetolactate decarboxylase, EC 4.1.1.5
   (S)-2-Acetolactate + H+ → CO2 + R Acetoin  (cytosol)
   Genes: NZ_CP019962_1_1621

Fatty Acid Degradation
1. Acyl-CoA dehydrogenase (butanoyl-CoA), EC 1.3.99.2
   Crotonoyl-CoA + H+ + NADH → Butanoyl-CoA + NAD+  (cytosol)
   Genes: NZ_CP019962_1_2912 or NZ_CP019962_1_924
2. Acyl-CoA dehydrogenase (hexanoyl-CoA), EC 1.3.1.44
   H+ + Trans-Hex-2-enoyl-CoA + NADH → Hexanoyl-CoA (n-C6:0CoA) + NAD+  (cytosol)
   Genes: NZ_CP019962_1_2912 or NZ_CP019962_1_924

Vitamins & Cofactor Biosynthesis
1. [acyl-carrier-protein] phosphodiesterase, EC 3.1.4.14
   Acyl carrier protein + H2O → Apoprotein + H+ + Pantetheine 4'-phosphate  (cytosol)
   Genes: NZ_CP019962_1_2104

Alternate Carbon, Butanediol Metabolism
1. Acetoin dehydrogenase
   CoA + NAD+ + R Acetoin → Acetaldehyde + Acetyl-CoA + H+ + NADH  (cytosol)
   Genes: NZ_CP019962_1_1947 or (NZ_CP019962_1_2609 and NZ_CP019962_1_2611 and NZ_CP019962_1_2612)

Pyruvate Met
1. Acylphosphatase (2), EC 3.6.1.7
   Acetyl phosphate + H2O → Acetate + H+ + Phosphate  (cytosol)
   Genes: NZ_CP019962_1_623

Nucleotide Metabolism
1. Adenylate kinase (Inorganic triphosphate), EC 2.7.4.3
   AMP + Inorganic triphosphate ⇌ ADP + Diphosphate  (cytosol)
   Genes: NZ_CP019962_1_1292
2. CTP synthase  NH3, EC 6.3.4.2
   ATP + Ammonium + UTP → ADP + CTP + 2 H+ + Phosphate  (cytosol)
   Genes: NZ_CP019962_1_1214

Nucleotides
1. Adenylate kinase (d form)
   DAMP + DATP ⇌ 2 DADP  (cytosol)
   Genes: NZ_CP019962_1_1292
2. Sulfate adenylyltransferase, EC 2.7.7.4
   ATP + H+ + Sulfate → Adenosine 5'-phosphosulfate + Diphosphate  (cytosol)
   Genes: NZ_CP019962_1_3766

Thiamine metabolism
1. 4 amino 5 hydroxymethyl 2 methylpyrimidine synthetase
   5-amino-1-(5-phospho-D-ribosyl)imidazole + 2 H+ → 4-Amino-5-hydroxymethyl-2-methylpyrimidine + Glycolaldehyde + Phosphate  (cytosol)
   Genes: NZ_CP019962_1_1120 or NZ_CP019962_1_1967

IMP Biosynthesis
1. Phosphoribosylaminoimidazole carboxylase, EC 4.1.1.21
   5-amino-1-(5-phospho-D-ribosyl)imidazole + CO2 ⇌ 5-amino-1-(5-phospho-D-ribosyl)imidazole-4-carboxylate + H+  (cytosol)
   Genes: NZ_CP019962_1_2680

1 2 Propanediol Catabolism
1. Alcohol dehydrogenase Propanal, EC 1.1.1.202
   H+ + NADH + Propanal ⇌ NAD+ + 1-Propanol  (cytosol)
   Genes: NZ_CP019962_1_4006
2. Methylmalonate-semialdehyde dehydrogenase (propanol), EC 1.2.1.87
   CoA + NAD+ + Propanal ⇌ H+ + NADH + Propanoyl-CoA  (cytosol)
   Genes: NZ_CP019962_1_1241

Tryptophan metabolism
1. Aldehyde dehydrogenase (indole-3-acetaldehyde, NAD), EC 1.2.1.3
   H2O + NAD+ + Indole 3 acetaldehyde → 2 H+ + NADH + Indole 3 acetate  (cytosol)
2. Tryptophan transaminase, EC 2.6.1.27
   2-Oxoglutarate + L-Tryptophan ⇌ L-Glutamate + Indolepyruvate  (cytosol)
   Genes: NZ_CP019962_1_2702 or NZ_CP019962_1_896

Phenylalanine, tyrosine and tryptophan biosynthesis
1. Anthranilate synthase 2, EC 4.1.3.27
   Chorismate + Ammonium → Anthranilate + H+ + H2O + Pyruvate  (cytosol)
   Genes: NZ_CP019962_1_3042

beta-Alanine metabolism
1. B alanine pyruvate aminotransferase, EC 2.6.1.18
   Beta-Alanine + Pyruvate ⇌ L-Alanine + Malonate semialdehyde  (cytosol)

Alternate Carbon and Nitrogen source, Amines and Polyamines Metabolism
1. Betaine-aldehyde dehydrogenase, EC 1.2.1.8
   Betaine aldehyde + H2O + NADP+ → Glycine betaine + 2 H+ + NADPH  (cytosol)

Other Amino Acid Metabolism
1. Choline dehydrogenase, EC 1.1.1.1
   Choline + NAD+ → Betaine aldehyde + H+ + NADH  (cytosol)
   Genes: NZ_CP019962_1_2986

Purine metabolism
1. Deoxyadenosine kinase, EC 2.7.1.76
   ATP + Deoxyadenosine → ADP + DAMP + H+  (cytosol)
2. Deoxyguanosine kinase, EC 2.7.1.113, 2.7.1.145, 2.7.1.74
   ATP + Deoxyguanosine → ADP + DGMP + H+  (cytosol)

Pyrimidine metabolism
1. DCMP deaminase, EC 3.5.4.12
   DCMP + H+ + H2O ⇌ DUMP + Ammonium  (cytosol)
   Genes: NZ_CP019962_1_2094
2. DCTP deaminase, EC 3.5.4.13
   CTP + H+ + H2O → Ammonium + UTP  (cytosol)
   Genes: NZ_CP019962_1_3906

Folate biosynthesis
1. Dihydroneopterin aldolase
   Dihydroneopterin → Glycolaldehyde + 2 Amino 4 hydroxy 6 hydroxymethyl 7 8 dihydropteridine  (cytosol)
   Genes: NZ_CP019962_1_1955
2. Dihydropteroate synthase
   4-Aminobenzoate + 2 Amino 4 hydroxy 6 hydroxymethyl 7 8 dihydropteridine → Dihydropteroate + H2O  (cytosol)
   Genes: NZ_CP019962_1_1956

Phenylacetyl-CoA pathway
1. 1,2-Dihydroxy-1,2-dihydrophenylacetyl-CoA Hydratase/Isomerase/Ketothiolase complex
   CoA + 2 H2O + 1,2-Dihydroxy-1,2-dihydrophenylacetyl-CoA → (3S)-3-Hydroxyadipyl-CoA + Acetyl-CoA + H+ + H2  (cytosol)

Pyrimidine catabolism
1. Dihydropyrimidinase (5,6-dihydrouracil), EC 3.5.2.2
   5,6-dihydrouracil + H2O → H+ + N-Carbamoyl-beta-alanine  (cytosol)
   Genes: NZ_CP019962_1_377
2. B-ureidopropionase, EC 3.5.1.6
   2 H+ + H2O + N-Carbamoyl-beta-alanine → Beta-Alanine + CO2 + Ammonium  (cytosol)

Riboflavin metabolism
1. GTP cyclohydrolase II
   GTP + 3 H2O → Formate + 2 H+ + Diphosphate + 2 5 Diamino 6 hydroxy 4 5 phosphoribosylamino pyrimidine  (cytosol)
   Genes: NZ_CP019962_1_3595
2. Diaminohydroxyphosphoribosylaminopyrimidine deaminase
   H+ + H2O + 2 5 Diamino 6 hydroxy 4 5 phosphoribosylamino pyrimidine → 5-Amino-6-(5'-phosphoribosylamino)uracil + Ammonium  (cytosol)
   Genes: NZ_CP019962_1_3597

Polyprenyl Metabolism
1. Decaprenyl synthase, EC 2.5.1.91
   Farnesyl diphosphate + 7 Isopentenyl diphosphate → 7 Diphosphate + All trans Decaprenyl diphosphate  (cytosol)
   Genes: NZ_CP019962_1_2955
2. Undecaprenyl-diphosphate synthase
   Isopentenyl diphosphate + All trans Decaprenyl diphosphate → Diphosphate + Undecaprenyl diphosphate  (cytosol)
   Genes: NZ_CP019962_1_2955

Fructose and mannose metabolism
1. D Fructose 1 phosphate D glyceraldehyde 3 phosphate lyase, EC 4.1.2.13
   D-Fructose 1-phosphate ⇌ Dihydroxyacetone phosphate + D-Glyceraldehyde  (cytosol)
   Genes: NZ_CP019962_1_1391 or NZ_CP019962_1_2294 or NZ_CP019962_1_2567
2. D sorbitol dehydrogenase  D fructose producing, EC 1.1.1.15
   NAD+ + D-Sorbitol → D-Fructose + H+ + NADH  (cytosol)
   Genes: NZ_CP019962_1_1326 or NZ_CP019962_1_673 or NZ_CP019962_1_681

Methane metabolism
1. Formate dehydrogenase, EC 1.2.1.2
   Formate + NAD+ → CO2 + NADH  (cytosol)
   Genes: NZ_CP019962_1_2499 or NZ_CP019962_1_2501

Phosphate and sulfur
1. FMN dependent monooxygenase  taurine
   O2 + Taurine + Flavin mononucleotide reduced → FMN + H+ + H2O + Sulfite + Aminoacetaldehyde  (cytosol)

Membrane bioenergetics
1. FMN reductase  NADPH dependent
   FMN + H+ + NADPH → NADP+ + Flavin mononucleotide reduced  (cytosol)
   Genes: NZ_CP019962_1_2151

One carbon pool by folate
1. Glycine cleavage complex, EC 2.1.2.10
   5,6,7,8-Tetrahydrofolate + S Aminomethyldihydrolipoylprotein → 5,10-Methylenetetrahydrofolate + Ammonium + Dihydrolipolprotein  (cytosol)
   Genes: NZ_CP019962_1_980

Galactose metabolism
1. Beta-glucuronidase (tryptophanyl)
   H2O + Tryptophanyl-beta-D-glucuronide → D-Glucuronate + H+ + L-Tryptophan  (cytosol)
2. Glucuronosyltransferase (tryptophanyl)
   L-Tryptophan + UDP-D-glucuronate ⇌ UDP + Tryptophanyl-beta-D-glucuronide  (cytosol)

Putative Transporters
1. D-glucarate transport via proton symport, reversible
   D-Glucarate [extracellular space] + H+ [extracellular space] ⇌ D-Glucarate [cytosol] + H+ [cytosol]
   Genes: NZ_CP019962_1_383
2. 4-aminobutyrate/glutamate antiport
   4-Aminobutanoate [cytosol] + L-Glutamate [extracellular space] ⇌ L-Glutamate [cytosol] + 4-Aminobutanoate [extracellular space]
   Genes: NZ_CP019962_1_2493

Glucan Metabolism
1. Glucan hydrolysis by beta-1,4- and beta-1,3 glucosidase
   3 H2O + Beta-1,3/1,4-glucan (Barley, n=4, Glc beta1->3,4 Glc) → 4 D-Glucose  (cytosol)
   Genes: NZ_CP019962_1_2519
2. Glucan hydrolysis by beta-1,4- and beta-1,3 glucosidase
   5 H2O + Beta-1,3/1,4-glucan (Barley, n=6, Glc beta1->3,4 Glc) → 6 D-Glucose  (cytosol)
   Genes: NZ_CP019962_1_2519

Calvin cycle/Pentose phosphate pathway
1. Glyoxalase I; Ni-dependent, EC 4.4.1.5
   (R)-S-Lactoylglutathione ⇌ Reduced glutathione + Methylglyoxal  (cytosol)
   Genes: NZ_CP019962_1_797

Glutathione metabolism
1. Glutathione peridoxase, EC 1.11.1.9
   2 Reduced glutathione + Hydrogen peroxide → Oxidized glutathione + 2 H2O  (cytosol)
   Genes: NZ_CP019962_1_2443

Nitrite metabolism
1. Hydroxylamine reductase, EC 1.7.99.1
   2 H+ + NADH + Hydroxylamine → H2O + NAD+ + Ammonium  (cytosol)
   Genes: NZ_CP019962_1_3278

Glycine, serine, alanine, and threonine metabolism
1. HSDx, EC 1.1.1.3
   L-Homoserine + NAD+ ⇌ L-Aspartate 4-semialdehyde + H+ + NADH  (cytosol)
   Genes: NZ_CP019962_1_2754
2. Threonine aldolase, EC 4.1.2.5
   L-Threonine → Acetaldehyde + Glycine  (cytosol)
   Genes: NZ_CP019962_1_2030 or NZ_CP019962_1_3474

Citrate cycle (TCA cycle)
1. Isocitrate dehydrogenase (NAD), EC 1.1.1.41
   Isocitrate + NAD+ ⇌ 2-Oxoglutarate + CO2 + NADH  (cytosol)
   Genes: NZ_CP019962_1_2916

Fatty acid elongation
1. B-ketoacyl synthetase (palmitate, n-C16:0), EC 2.3.1.85
   Acetyl-CoA + 20 H+ + 7 Malonyl-CoA + 14 NADPH → 7 CO2 + 8 CoA + 6 H2O + Hexadecanoate (n-C16:0) + 14 NADP+  (cytosol)
   Genes: (NZ_CP019962_1_2997 and NZ_CP019962_1_2998 and NZ_CP019962_1_2999) or (NZ_CP019962_1_2997 and NZ_CP019962_1_2998 and NZ_CP019962_1_2999 and NZ_CP019962_1_3000)

Anaplerotic Pathway
1. Lactate dehydrogenase
   Menaquinol 8 + 2 Pyruvate + Dihydrolipoyl carrier protein LarG ⇌ 2 D-Lactate + Menaquinone 8 + Lipoyl carrier protein LarG  (cytosol)
   Genes: NZ_CP019962_1_3293 and NZ_CP019962_1_863

Laminarine Metabolism
1. Laminaribiase
   H2O + Laminaribiose → 2 D-Glucose  (cytosol)
   Genes: NZ_CP019962_1_2519

Photosynthesis
1. Mehler reaction, EC 1.6.3.2
   H+ + NADPH + 0.5 O2 → H2O + NADP+  (cytosol)
   Genes: NZ_CP019962_1_4012

Nicotinate and nicotinamide metabolism
1. NAPRTase, EC 2.4.2.11
   H+ + Nicotinate + 5-Phospho-alpha-D-ribose 1-diphosphate → Nicotinate D-ribonucleotide + Diphosphate  (cytosol)
   Genes: NZ_CP019962_1_1191

Biomass and maintenance functions
1. Nucleoside-triphosphatase (ATP), EC 3.6.4.9
   ATP + H2O → ADP + H+ + Phosphate  (cytosol)
   Genes: NZ_CP019962_1_1502 or NZ_CP019962_1_1728 or NZ_CP019962_1_1999 or NZ_CP019962_1_3151
2. ATP maintenance requirement, EC 3.6.1.15, 3.6.1.3, 3.6.1.5
   ATP + H2O → ADP + H+ + Phosphate  (cytosol)
   Genes: none (spontaneous)

Nitrate Reduction Pathway
1. Nitrite Reductase (hydroxylamine forming)
   5 H+ + Nitrite + 2 Ferredoxin (reduced form 4:2) → H2O + 2 Ferredoxin (oxidized form 4:2) + Hydroxylamine  (cytosol)
   Genes: NZ_CP019962_1_3180 and NZ_CP019962_1_3181 and NZ_CP019962_1_3182

ORN transport
1. Ornithine transport via ABC system, EC 3.6.3.21
   ATP [cytosol] + H2O [cytosol] + Ornithine [extracellular space] → ADP [cytosol] + H+ [cytosol] + Ornithine [cytosol] + Phosphate [cytosol]
   Genes: NZ_CP019962_1_3913 or (NZ_CP019962_1_3081 and NZ_CP019962_1_3145)

Photorespiration/Glyoxylate Degredation
1. Oxalate decarboxylase, EC 4.1.1.2
   H+ + Oxalate → CO2 + Formate  (cytosol)
   Genes: NZ_CP019962_1_1737

TCA cycle
1. Pyruvate carboxylase, EC 6.4.1.1
   ATP + Bicarbonate + Pyruvate → ADP + H+ + Oxaloacetate + Phosphate  (cytosol)
   Genes: NZ_CP019962_1_66
2. Pyruvate dehydrogenase (dihydrolipoamide dehydrogenase) reversible, EC 1.8.1.4
   NAD+ + Dihydrolipoamide → H+ + NADH + Lipoamide  (cytosol)
   Genes: NZ_CP019962_1_1521 or NZ_CP019962_1_2612

Glycolysis
1. PDH2
   CoA + FMN + H+ + Pyruvate → Acetyl-CoA + CO2 + Reduced FMN  (cytosol)
   Genes: NZ_CP019962_1_717

Gluconeogenesis
1. Pyruvate dehydrogenase (lipoamide), EC 1.2.4.1
   H+ + Pyruvate + Lipoamide → CO2 + S-Acetyldihydrolipoamide  (cytosol)
   Genes: NZ_CP019962_1_1521
2. Pyruvate dehydrogenase (dihydrolipoamide) reversible, EC 2.3.1.12
   CoA + S-Acetyldihydrolipoamide ⇌ Acetyl-CoA + Dihydrolipoamide  (cytosol)

Phenylalanine metabolism
1. Phenylacetyl-CoA oxygenase/reductase
   H2 + O2 + Phenylacetyl-CoA → 1,2-Dihydroxy-1,2-dihydrophenylacetyl-CoA  (cytosol)
   Genes: NZ_CP019962_1_1226 and NZ_CP019962_1_432

Respiration
1. Polyphosphate kinase
   ATP + Diphosphate → ADP + Inorganic triphosphate  (cytosol)
   Genes: NZ_CP019962_1_2917 or NZ_CP019962_1_416
2. Polyphosphate kinase
   ATP + Phosphate → ADP + Diphosphate  (cytosol)
   Genes: NZ_CP019962_1_2917

Vitamin B6 metabolism
1. Pyridoxine oxidase, EC 1.4.3.5
   O2 + Pyridoxine → Hydrogen peroxide + Pyridoxal  (cytosol)
   Genes: NZ_CP019962_1_3935

Raffinose Metabolism
1. Raffinose hydrolyzing enzyme, EC 3.2.1.26
   H2O + Raffinose → D-Fructose + Melibiose  (cytosol)
   Genes: NZ_CP019962_1_2310

Alternate Carbon source
1. Raffinose hydrolase, EC 3.2.1.26
   H2O + Raffinose → D-Fructose + Melibiose  (periplasm)
   Genes: NZ_CP019962_1_2310

Pentose and glucuronate interconversions
1. RBK Dr, EC 2.7.1.16, 2.7.1.47
   ATP + D-Ribulose → ADP + H+ + D-Ribulose 5-phosphate  (cytosol)
   Genes: NZ_CP019962_1_2112 or NZ_CP019962_1_2162 or NZ_CP019962_1_567

PEP-dependent transporter
1. D-sorbitol transport via PEP:Pyr PTS
   Phosphoenolpyruvate [cytosol] + D-Sorbitol [extracellular space] → Pyruvate [cytosol] + D-Sorbitol 6-phosphate [cytosol]
   Genes: NZ_CP019962_1_2335 and NZ_CP019962_1_2336 and NZ_CP019962_1_3755 and NZ_CP019962_1_3756 and NZ_CP019962_1_817

Secondary transporters
1. D sorbitol transport in via proton symport
   H+ [extracellular space] + D-Sorbitol [extracellular space] → H+ [cytosol] + D-Sorbitol [cytosol]
   Genes: NZ_CP019962_1_1145

Lipopolysaccharide biosynthesis
1. DTDP-4-dehydrorhamnose reductase, EC 1.1.1.133
   DTDP-L-rhamnose + NADP+ ⇌ DTDP-4-dehydro-6-deoxy-L-mannose + H+ + NADPH  (cytosol)
   Genes: NZ_CP019962_1_1440

Cofactor and Prosthetic Group Metabolism
1. Hydrogen peroxide reductase (thioredoxin), EC 1.11.1.16
   Hydrogen peroxide + Reduced thioredoxin → 2 H2O + Oxidized thioredoxin  (cytosol)
   Genes: NZ_CP019962_1_1847 or NZ_CP019962_1_442 or (NZ_CP019962_1_1522 and NZ_CP019962_1_442) or (NZ_CP019962_1_1847 and NZ_CP019962_1_583)

Aminosugar metabolism
1. UDP-N-acetyl-D-glucosamine 2-epimerase (Hydrolysis), EC 5.1.3.7
   H2O + UDP-N-acetyl-D-glucosamine → N-Acetyl-D-mannosamine + H+ + UDP  (cytosol)
   Genes: NZ_CP019962_1_1333 or NZ_CP019962_1_3100

Transport, ABC system
1. Urea transport via ABC system (periplasm)
   ATP [cytosol] + H2O [cytosol] + Urea [periplasm] → ADP [cytosol] + H+ [cytosol] + Phosphate [cytosol] + Urea [cytosol]
   Genes: NZ_CP019962_1_3601